One subsystem of AGORA2 Enterococcus faecium LCT EF90, a genome-scale metabolic model of Enterococcus faecium LCT EF90, version 2.01: 11 reactions and 14 genes.

- D-Erythrose 4-phosphate + Water + Phosphoenolpyruvate => 2-Dehydro-3-deoxy-D-arabino-heptonate 7-phosphate + hydrogenphosphate in the cytosol. 3-deoxy-D-arabino-heptulosonate 7-phosphate synthetase (EC 4.1.2.15), encoded by unknown genes and W75_RS0108535. MetaNetX MNXR1486.
- 2-Dehydro-3-deoxy-D-arabino-heptonate 7-phosphate => 3-Dehydroquinate + hydrogenphosphate in the cytosol. 3-dehydroquinate synthase (EC 4.2.3.4), encoded by WP_002329286.1 or W75_RS0108540. MetaNetX MNXR1594.
- 3-Dehydroquinate => 3-Dehydroshikimate + Water in the cytosol. 3-dehydroquinate dehydratase, irreversible (EC 4.2.1.10), encoded by W75_RS0101010. MetaNetX MNXR55233.
- 3-Dehydroshikimate + proton + Nicotinamide adenine dinucleotide phosphate - reduced <=> Nicotinamide adenine dinucleotide phosphate + Shikimate in the cytosol. shikimate dehydrogenase (EC 1.1.1.25), encoded by W75_RS0109285 or WP_002335711.1. MetaNetX MNXR55917.
- ATP + Shikimate => ADP + proton + Shikimate 5-phosphate in the cytosol. shikimate kinase (EC 2.7.1.71), encoded by 1167697.3.1585_1.peg. MetaNetX MNXR4842.
- Phosphoenolpyruvate + Shikimate 5-phosphate <=> 5-O-(1-Carboxyvinyl)-3-phosphoshikimate + hydrogenphosphate in the cytosol. 3-phosphoshikimate 1-carboxyvinyltransferase (EC 2.5.1.19), encoded by 1167697.3.1584_6.peg. MetaNetX MNXR4464.
- 5-O-(1-Carboxyvinyl)-3-phosphoshikimate => chorismate + hydrogenphosphate in the cytosol. chorismate synthase (EC 4.2.3.5), encoded by 1167697.3.1582_9.peg. MetaNetX MNXR1160.
- chorismate => Prephenate in the cytosol. chorismate mutase (EC 5.4.99.5), encoded by 1167697.3.829_10.peg. MetaNetX MNXR1159.
- L-Arogenate + Oxaloacetate <=> L-aspartate + Prephenate in the cytosol. L-arogenate:2-oxoglutarate aminotransferase (EC 2.6.1.57), encoded by 1167697.3.116_21.peg or 1167697.3.253_21.peg or 1167697.3.439_21.peg. MetaNetX MNXR8691.
- proton + Prephenate => Carbon dioxide + Water + keto-phenylpyruvate in the cytosol. prephenate dehydratase (EC 4.2.1.51), encoded by 1167697.3.1586_13.peg. MetaNetX MNXR4404.
- 2-Oxoglutarate + L-phenylalanine <=> L-glutamate + keto-phenylpyruvate in the cytosol. Phenylalanine Transaminase (EC 2.6.1.1, 2.6.1.42, 2.6.1.5, 2.6.1.57, 2.6.1.58, 2.6.1.9), encoded by 1167697.3.116_21.peg or 1167697.3.253_21.peg or 1167697.3.439_21.peg. Rhea 25155; KEGG R00694; MetaNetX MNXR102631.

Genes: 1167697.3.829_10.peg, 1167697.3.1582_9.peg, W75_RS0108535, WP_002329286.1, W75_RS0108540, W75_RS0101010, 1167697.3.116_21.peg, 1167697.3.253_21.peg, 1167697.3.439_21.peg, 1167697.3.1586_13.peg, 1167697.3.1584_6.peg, W75_RS0109285, WP_002335711.1, 1167697.3.1585_1.peg

Subsystem: Phenylalanine metabolism